Homologous recombination - Campylobacter jejuni subsp. jejuni 35925B2
KEGG pathway cjq03440
Organism: Campylobacter jejuni subsp. jejuni 35925B2 (Prokaryotes > Bacteria > Campylobacterota > Campylobacter)
The steps and any description are KEGG's general ones. This genome's genes are matched to them by orthology.
Class: Genetic Information Processing > Replication and repair

Homologous recombination (HR) is essential for the accurate repair of DNA double-strand breaks (DSBs), potentially lethal lesions. HR takes place in the late S-G2 phase of the cell cycle and involves the generation of a single-stranded region of DNA, followed by strand invasion, formation of a Holliday junction, DNA synthesis using the intact strand as a template, branch migration and resolution. It is investigated that RecA/Rad51 family proteins play a central role. The breast cancer susceptibility protein Brca2 and the RecQ helicase BLM (Bloom syndrome mutated) are tumor suppressors that maintain genome integrity, at least in part, through HR.

## Genes
recJ (UC78_0027): Single-stranded-DNA-specific exonuclease RecJ [K07462; EC 3.1.-.-]
ssb (UC78_1029): Single-stranded DNA-binding protein [K03111]
recR (UC78_1214): Recombination protein RecR [K06187]
recA (UC78_1611): Protein RecA [K03553]
ruvA (UC78_0762): Holliday junction ATP-dependent DNA helicase RuvA [K03550]
ruvB (UC78_1310): Holliday junction ATP-dependent DNA helicase RuvB [K03551; EC 5.6.2.4]
ruvC (UC78_1664): Crossover junction endodeoxyribonuclease RuvC [K01159; EC 3.1.21.10]
recG (UC78_0446): ATP-dependent DNA helicase RecG [K03655; EC 5.6.2.4]
addA (UC78_1413): ATP-dependent helicase/nuclease subunit A [K03582; EC 3.1.11.5]
dnaE (UC78_0693): DNA polymerase III subunit alpha [K02337; EC 2.7.7.7]
dnaN (UC78_0002): DNA polymerase III subunit beta [K02338; EC 2.7.7.7]
dnaX (UC78_1110): DNA polymerase III subunit tau [K02343; EC 2.7.7.7]
UC78_0611: DNA polymerase III subunit delta [K02340; EC 2.7.7.7]
UC78_0568: DNA polymerase III subunit delta' [K02341; EC 2.7.7.7]
polC (UC78_0434): DNA polymerase III PolC-type [K02342; EC 2.7.7.7]
priA (UC78_0659): Primosomal protein N' [K04066; EC 5.6.2.4]
